Path2Models BMID000000141666: Glutathione metabolism
Organism: Acetobacter pasteurianus IFO 3283-01-42C
20 reactions and 29 genes.
The model assigns no subsystems; reactions are grouped by the KEGG pathway of their KEGG reaction, so a group may be only a fragment of its pathway. Arrows are two-way because the pipeline did not curate directions.

1. D-glucose-6-phosphate:NADP+ 1-oxidoreductase, EC 1.1.1.49
   H(+) + 6-O-phosphono-D-glucono-1,5-lactone + NADPH <=> NADP(+) + beta-D-glucose 6-phosphate(2-)  (intracellular)
   Genes: APA42C_18870 or MetaCyc_GI0T_1889_MONOMER

2. 6-phospho-D-gluconate:NADP+ 2-oxidoreductase (decarboxylating), EC 1.1.1.-, 1.1.1.44
   CO(2) + D-ribulose 5-phosphate(2-) + NADPH <=> 6-phosphonatooxy-D-gluconate + NADP(+)  (intracellular)
   Genes: APA42C_23130 or MetaCyc_GI0T_2317_MONOMER

3. Isocitrate:NADP+ oxidoreductase (decarboxylating), EC 1.1.1.42
   CO(2) + 2-oxoglutarate + NADPH <=> NADP(+) + isocitrate(3-)  (intracellular)
   Genes: APA42C_06250 or APA42C_10420

4. glutathione:NADP+ oxidoreductase, EC 1.6.4.2, 1.8.1.7
   H(+) + glutathione disulfide(2-) + NADPH <=> NADP(+) + 2 glutathione  (intracellular)
   Genes: APA42C_01050 or MetaCyc_GI0T_105_MONOMER

5. glutathione:hydrogen-peroxide oxidoreductase, EC 1.11.1.9
   hydrogen peroxide + 2 glutathione <=> glutathione disulfide(2-) + 2 H2O  (intracellular)
   Genes: APA42C_16240 or MetaCyc_GI0T_1626_MONOMER

6. glutathione:lipid-hydroperoxide oxidoreductase, EC 1.11.1.12
   lipid + glutathione disulfide(2-) + 2 H2O <=> alkyl hydroperoxide + 2 glutathione  (intracellular)
   Genes: MetaCyc_GI0T_1626_MONOMER

7. gamma-L-glutamyl-L-cysteine:glycine ligase (ADP-forming), EC 6.3.2.3
   H(+) + glutathione + ADP + phosphate <=> glycine + ATP + L-gamma-glutamyl-L-cysteinate(1-)  (intracellular)
   Genes: APA42C_16860 or MetaCyc_GI0T_1688_MONOMER

8. L-glutamate:L-cysteine gamma-ligase (ADP-forming), EC 6.3.2.2
   H(+) + L-gamma-glutamyl-L-cysteinate(1-) + ADP + phosphate <=> ATP + L-cysteine zwitterion + L-glutamate  (intracellular)
   Genes: APA42C_17270 or MetaCyc_GI0T_1729_MONOMER

9. L-cysteinylglycine dipeptidase, EC 3.4.11.1, 3.4.11.2, 3.4.11.23, 3.4.13.-, 3.4.13.18, 3.4.13.3
   H2O + L-cysteinylglycine <=> glycine + L-cysteine zwitterion  (intracellular)
   Genes: APA42C_00970 or APA42C_07210

10. R04951, EC 3.4.11.1, 3.4.11.2, 3.4.11.23, 3.4.13.-
   H2O + R-S-Cysteinylglycine <=> S-alkyl-L-cysteine + glycine  (intracellular)
   Genes: APA42C_00970 or APA42C_07210

11. (5-Glutamyl)-peptide:amino-acid 5-glutamyltransferase, EC 2.3.2.2
   H2O + R-S-Glutathione <=> H(+) + R-S-Cysteinylglycine + L-glutamate  (intracellular)
   Genes: APA42C_00430 or APA42C_02770 or APA42C_12980

12. glutathione gamma-glutamylaminopeptidase, EC 2.3.2.2, 3.4.11.4, 3.4.19.13
   H2O + glutathione <=> L-cysteinylglycine + L-glutamate  (intracellular)
   Genes: APA42C_00430 or APA42C_02770 or APA42C_12980

13. glutathione:L-amino-acid 5-glutamyltransferase, EC 2.3.2.2
   H(+) + an L-amino acid + glutathione <=> 5-L-glutamyl amino acid + L-cysteinylglycine  (intracellular)
   Genes: APA42C_00430 or APA42C_02770 or APA42C_12980 or MetaCyc_GI0T_43_MONOMER or MetaCyc_GI0T_277_MONOMER or MetaCyc_GI0T_1300_MONOMER

14. (5-L-Glutamyl)-L-amino-acid 5-glutamyltransferase (cyclizing), EC 2.3.2.4
   H(+) + an L-amino acid + 5-oxo-L-prolinate <=> 5-L-glutamyl amino acid  (intracellular)

15. 5-oxo-L-proline amidohydrolase (ATP-hydrolysing), EC 3.5.2.9
   2 H2O + ATP + 5-oxo-L-prolinate <=> H(+) + ADP + L-glutamate + phosphate  (intracellular)

16. RX:glutathione R-transferase, EC 2.5.1.18
   hexyl group + R-S-Glutathione <=> glutathione + RX  (intracellular)
   Genes: APA42C_10080 or APA42C_14780 or APA42C_25980 or APA42C_26620

17. L-ornithine carboxy-lyase (putrescine-forming), EC 4.1.1.17
   H(+) + L-ornithinium(1+) <=> putrescine + CO(2)  (intracellular)
   Genes: APA42C_25160

18. S-adenosylmethioninamine:putrescine 3-aminopropyltransferase, EC 2.5.1.16
   H(+) + spermidine(3+) + 5'-S-methyl-5'-thioadenosine <=> putrescine + S-adenosylmethioninaminium  (intracellular)
   Genes: APA42C_24250 or MetaCyc_GI0T_2429_MONOMER

19. S-adenosylmethioninamine:spermidine 3-aminopropyltransferase, EC 2.5.1.16, 2.5.1.22
   H(+) + 5'-S-methyl-5'-thioadenosine + spermine(4+) <=> spermidine(3+) + S-adenosylmethioninaminium  (intracellular)
   Genes: APA42C_24250

20. S-adenosylmethioninamine:cadaverine 3-aminopropyltransferase, EC 2.5.1.16
   H(+) + 5'-S-methyl-5'-thioadenosine + aminopropylcadaverine <=> S-adenosylmethioninaminium + cadaverine  (intracellular)
   Genes: APA42C_24250